Nucleotide salvage pathway in Streptococcus pneumoniae GA40183
Subsystem of AGORA2 Streptococcus pneumoniae GA40183, a genome-scale metabolic model of Streptococcus pneumoniae GA40183, version 2.01. It holds 4 reactions and 4 genes.

1. Adenine Phosphoribosyltransferase (ADPT), EC 2.4.2.7, 2.4.2.8
   Adenine + 5-Phospho-alpha-D-ribose 1-diphosphate -> AMP + Diphosphate  (cytosol)
   Genes: CN55_RS09010
   Rhea 16612; KEGG R00190; MetaNetX MNXR95482

2. Guanine Phosphoribosyltransferase (GUAPRT), EC 2.4.2.22, 2.4.2.7, 2.4.2.8
   Guanine + 5-Phospho-alpha-D-ribose 1-diphosphate -> GMP + Diphosphate  (cytosol)
   Genes: CN55_RS14055
   Rhea 25427; KEGG R01229; MetaNetX MNXR100409

3. Hypoxanthine Phosphoribosyltransferase (Hypoxanthine) (HXPRT), EC 2.4.2.8
   Hypoxanthine + 5-Phospho-alpha-D-ribose 1-diphosphate -> IMP + Diphosphate  (cytosol)
   Genes: CN55_RS14055
   Rhea 17976; KEGG R01132; MetaNetX MNXR100752

4. uracil phosphoribosyltransferase (UPPRT), EC 2.4.2.9
   5-Phospho-alpha-D-ribose 1-diphosphate + uracil -> Diphosphate + UMP  (cytosol)
   Genes: CN55_RS11445 and (CN55_RS06765 or CN55_RS11445)
   KEGG R00966; MetaNetX MNXR105142